Galactose metabolism in Lactiplantibacillus plantarum
Subsystem of Lactobacillus plantarum strain CIF17A5 (Tjmoutinho/Lactobacillus), a genome-scale metabolic model of Lactiplantibacillus plantarum. It holds 16 reactions and 20 genes.
The model file names no subsystems; reactions are grouped by the subsystem or pathway that their identifiers have in BiGG, VMH, KEGG or MetaCyc, so a group may be only a fragment of its pathway.

reaction | equation | compartment | EC | gene rule | PMID
UDPglucose 4-epimerase | UDP-glucose <=> UDP-galactose | cytosol | 5.1.3.2 | 1590_._343_._peg_._1594 or 1590_._343_._peg_._160 or 1590_._343_._peg_._1897 | -
UDP-D-galactopyranose furanomutase | UDP-galactose <=> UDP-D-galacto-1,4-furanose | cytosol | 5.4.99.9 | 1590_._343_._peg_._2199 or 1590_._343_._peg_._2220 | -
UTP:alpha-D-galactose-1-phosphate uridylyltransferase | UTP + D-Galactose 1-phosphate <=> PPi + UDP-galactose | cytosol | 2.7.7.10 | 1590_._343_._peg_._161 or 1590_._343_._peg_._370 | -
Galactitol-1-phosphate:NAD oxidoreductase | NAD + Galactitol 1-phosphate <=> NADH + H+ + D-Tagatose 6-phosphate | cytosol | 1.1.1.-, 1.1.1.251 | 1590_._343_._peg_._103 or 1590_._343_._peg_._103 | -
UTP:D-Tagatose 6-phosphate 1-phosphotransferase | UTP + D-Tagatose 6-phosphate <=> UDP + H+ + D-Tagatose 1,6-biphosphate | cytosol | 2.7.1.11 | 1590_._343_._peg_._1286 or 1590_._343_._peg_._706 | -
CTP:D-Tagatose 6-phosphate 1-phosphotransferase | CTP + D-Tagatose 6-phosphate <=> H+ + CDP + D-Tagatose 1,6-biphosphate | cytosol | 2.7.1.11 | 1590_._343_._peg_._1286 or 1590_._343_._peg_._706 | -
ATP:D-tagatose-6-phosphate 1-phosphotransferase | ATP + D-Tagatose 6-phosphate <=> ADP + H+ + D-Tagatose 1,6-biphosphate | cytosol | 2.7.1.11, 2.7.1.144, 2.7.1.56 | (1590_._343_._peg_._1585 and 1590_._343_._peg_._2000) or 1590_._343_._peg_._445 or (1590_._343_._peg_._1286 or 1590_._343_._peg_._706) or 1590_._343_._peg_._159 | -
ITP:D-Tagatose 6-phosphate 1-phosphotransferase | ITP + D-Tagatose 6-phosphate <=> H+ + IDP + D-Tagatose 1,6-biphosphate | cytosol | 2.7.1.11 | 1590_._343_._peg_._1286 or 1590_._343_._peg_._706 | -
D-tagatose 1,6-bisphosphate D-glyceraldehyde-3-phosphate-lyase (glycerone-phosphate-forming) | D-Tagatose 1,6-biphosphate <=> Glycerone-phosphate + Glyceraldehyde3-phosphate | cytosol | 4.1.2.40 | 1590_._343_._peg_._1999 | -
2-dehydro-3-deoxy-D-galactonate-6-phosphate D-glyceraldehyde-3-phosphate-lyase (pyruvate-forming) | 2-Dehydro-3-deoxy-D-galactonate 6-phosphate <=> Pyruvate + Glyceraldehyde3-phosphate | cytosol | 4.1.2.21, 4.1.2.55 | 1590_._343_._peg_._2539 | -
a-galactosidase (stachyose) | H2O + Stachyose => Galactose + Melitose | cytosol | 3.2.1.22 | 1590_._343_._peg_._156 | -
melibiose galactohydrolase | H2O + Melibiose <=> D-Glucose + Galactose | cytosol | 3.2.1.22 | 1590_._343_._peg_._156 | -
ATP:D-galactose 1-phosphotransferase | ATP + Galactose <=> ADP + H+ + D-Galactose 1-phosphate | cytosol | 2.7.1.6 | 1590_._343_._peg_._159 | -
Raffinose galactohydrolase | H2O + Melitose => Sucrose + Galactose | cytosol | 3.2.1.22 | 1590_._343_._peg_._156 | -
sucrose glucohydrolase | H2O + Sucrose => D-Glucose + D-Fructose | cytosol | 3.2.1.10, 3.2.1.20, 3.2.1.48 | 1590_._343_._peg_._928 or 1590_._343_._peg_._942 or 1590_._343_._peg_._946 | -
rxn03838 | H2O + Manninotriose => Galactose + Melibiose | cytosol | 3.2.1.22 | 1590_._343_._peg_._156 | -